BL7 (wtscott31/megasphaera-mjr8396c-gem): benzoyl-CoA degradation I (aerobic)
Organism: an organism or community that the file does not name
42 reactions and 4 genes.

1. Succinyl-CoA:acetyl-CoA C-acyltransferase (rxn00598_c0), EC 2.3.1.16, 2.3.1.9
   CoA + 3-Oxoadipyl-CoA => Acetyl-CoA + Succinyl-CoA  (cytosol)
   Genes: APHX01000022_1_45 or APHX01000022_1_46

2. (S)-3-Hydroxybutanoyl-CoA:NAD+ oxidoreductase (rxn01451_c0), EC 1.1.1.35
   NAD + (S)-3-Hydroxybutyryl-CoA <=> H+ + NADH + Acetoacetyl-CoA  (cytosol)
   Genes: APHX01000071_1_32

3. 3-Hydroxypropionyl-CoA hydro-lyase (rxn02181_c0), EC 4.2.1.116
   3-Hydroxypropanoyl-CoA <=> H2O + Acrylyl-CoA  (cytosol)
   Genes: APHX01000071_1_31

4. 3-Hydroxyisopentyl-CoA hydro-lyase (rxn02888_c0), EC 4.2.1.17
   3-Hydroxyisovaleryl-CoA <=> H2O + H+ + Dimethylacryloyl-CoA  (cytosol)
   Genes: APHX01000071_1_31

5. (S)-3-Hydroxydodecanoyl-CoA hydro-lyase (rxn02911_c0), EC 4.2.1.74
   (S)-3-Hydroxydodecanoyl-CoA <=> H2O + (2E)-Dodecenoyl-CoA  (cytosol)
   Genes: APHX01000071_1_31

6. (2S,3S)-3-Hydroxy-2-methylbutanoyl-CoA hydro-liase (rxn02934_c0), EC 4.2.1.150
   2-methyl-3-hydroxy-butyryl-CoA <=> H2O + Tiglyl-CoA  (cytosol)
   Genes: APHX01000071_1_31

7. Enoyl-CoA-hydratase-1 (rxn13450_c0), EC 4.2.1.17
   H2O + H+ + Tiglyl-CoA <=> 3-Hydroxy-2-methyl-butyryl-CoA  (cytosol)
   Genes: APHX01000071_1_31

8. (S)-3-Hydroxyisobutyryl-CoA hydro-lyase (rxn02949_c0), EC 4.2.1.150
   H2O + Methacrylyl-CoA <=> (S)-3-Hydroxyisobutyryl-CoA  (cytosol)
   Genes: APHX01000071_1_31

9. (S)-3-Hydroxyhexadecanoyl-CoA:NAD+ oxidoreductase (rxn03239_c0), EC 1.1.1.35
   NAD + (S)-3-Hydroxyhexadecanoyl-CoA <=> H+ + NADH + 3-Oxopalmitoyl-CoA  (cytosol)
   Genes: APHX01000071_1_32

10. (S)-3-Hydroxyhexadecanoyl-CoA hydro-lyase (rxn03240_c0), EC 4.2.1.74
   (S)-3-Hydroxyhexadecanoyl-CoA <=> H2O + (2E)-Hexadecenoyl-CoA  (cytosol)
   Genes: APHX01000071_1_31

11. (S)-3-Hydroxydodecanoyl-CoA:NAD+ oxidoreductase (rxn03242_c0), EC 1.1.1.35
   NAD + (S)-3-Hydroxydodecanoyl-CoA <=> H+ + NADH + 3-Oxododecanoyl-CoA  (cytosol)
   Genes: APHX01000071_1_32

12. (S)-Hydroxydecanoyl-CoA:NAD+ oxidoreductase (rxn03244_c0), EC 1.1.1.35
   NAD + (S)-Hydroxydecanoyl-CoA <=> H+ + NADH + 3-Oxodecanoyl-CoA  (cytosol)
   Genes: APHX01000071_1_32

13. (S)-Hydroxydecanoyl-CoA hydro-lyase (rxn03245_c0), EC 4.2.1.74
   (S)-Hydroxydecanoyl-CoA <=> H2O + (2E)-Decenoyl-CoA  (cytosol)
   Genes: APHX01000071_1_31

14. (S)-Hydroxyoctanoyl-CoA:NAD+ oxidoreductase (rxn03246_c0), EC 1.1.1.35
   NAD + (S)-Hydroxyoctanoyl-CoA <=> H+ + NADH + 3-Oxooctanoyl-CoA  (cytosol)
   Genes: APHX01000071_1_32

15. (S)-Hydroxyoctanoyl-CoA hydro-lyase (rxn03247_c0), EC 4.2.1.74
   (S)-Hydroxyoctanoyl-CoA <=> H2O + (2E)-Octenoyl-CoA  (cytosol)
   Genes: APHX01000071_1_31

16. (S)-Hydroxyhexanoyl-CoA:NAD+ oxidoreductase (rxn03249_c0), EC 1.1.1.35
   NAD + (S)-Hydroxyhexanoyl-CoA <=> H+ + NADH + 3-Oxohexanoyl-CoA  (cytosol)
   Genes: APHX01000071_1_32

17. (S)-Hydroxyhexanoyl-CoA hydro-lyase (rxn03250_c0), EC 4.2.1.74
   (S)-Hydroxyhexanoyl-CoA <=> H2O + (2E)-Hexenoyl-CoA  (cytosol)
   Genes: APHX01000071_1_31

18. 3alpha,7alpha,24-trihydroxy-5beta-cholestanoyl-CoA:NAD+ oxidoreductase (rxn03287_c0), EC 1.1.1.35
   NAD + 3alpha,7alpha,24-Trihydroxy-5beta-cholestanoyl-CoA <=> H+ + NADH + 3alpha,7alpha-Dihydroxy-5beta-24-oxocholestanoyl-CoA  (cytosol)
   Genes: APHX01000071_1_32

19. 3alpha,7alpha,12alpha,24-tetrahydroxy-5beta-cholestanoyl-CoA:NAD+ oxidoreductase (rxn03289_c0), EC 1.1.1.35
   NAD + 3alpha,7alpha,12alpha,24-Tetrahydroxy-5beta-cholestanoyl-CoA <=> H+ + NADH + 3alpha,7alpha,12alpha-Trihydroxy-5beta-24-oxocholestanoyl-CoA  (cytosol)
   Genes: APHX01000071_1_32

20. 3alpha,7alpha,12alpha,24-tetrahydroxy-5beta-cholestanoyl-CoA:NAD+ oxidoreductase (rxn15495_c0), EC 1.1.1.35
   NAD + (24R,25R)-3alpha,7alpha,12alpha,24-Tetrahydroxy-5beta-cholestan-26- oyl-CoA <=> H+ + NADH + 3alpha,7alpha,12alpha-Trihydroxy-5beta-24-oxocholestanoyl-CoA  (cytosol)
   Genes: APHX01000071_1_32

21. (3S)-3-Hydroxyacyl-CoA:NAD+ oxidoreductase (rxn03860_c0), EC 1.1.1.35
   NAD + (Hydroxymethylphenyl)succinyl-CoA <=> H+ + NADH + Benzoylsuccinyl-CoA  (cytosol)
   Genes: APHX01000071_1_32

22. cis-2-Methyl-5-isopropylhexa-2,5-dienoyl-CoA hydro-lyase (rxn04274_c0), EC 4.2.1.17
   H2O + cis-2-Methyl-5-isopropylhexa-2,5-dienoyl-CoA <=> 3-Hydroxy-2,6-dimethyl-5-methylene-heptanoyl-CoA  (cytosol)
   Genes: APHX01000071_1_31

23. trans-2-Methyl-5-isopropylhexa-2,5-dienoyl-CoA hydro-lyase (rxn04275_c0), EC 4.2.1.17
   H2O + trans-2-Methyl-5-isopropylhexa-2,5-dienoyl-CoA <=> 3-Hydroxy-2,6-dimethyl-5-methylene-heptanoyl-CoA  (cytosol)
   Genes: APHX01000071_1_31

24. (S)-3-hydroxyacyl-CoA:NAD+ oxidoreductase (rxn04750_c0), EC 1.1.1.35
   H+ + NADH + 3-Oxoadipyl-CoA => NAD + (3S)-3-Hydroxyadipyl-CoA  (cytosol)
   Genes: APHX01000071_1_32

25. (3S)-3-hydroxyacyl-CoA hydro-lyase (rxn04751_c0), EC 4.2.1.17
   H2O + 5-Carboxy-2-pentenoyl-CoA <=> H+ + (3S)-3-Hydroxyadipyl-CoA  (cytosol)
   Genes: APHX01000071_1_31

26. (3S)-3-Hydroxyacyl-CoA:NAD+ oxidoreductase (rxn06037_c0), EC 1.1.1.35
   NAD + (S)-3-Hydroxyacyl-CoA <=> H+ + NADH + 3-Oxoacyl-CoA  (cytosol)
   Genes: APHX01000071_1_32

27. (3S)-3-Hydroxyacyl-CoA hydro-lyase (rxn06216_c0), EC 4.2.1.74
   (S)-3-Hydroxyacyl-CoA <=> H2O + trans-2-Enoyl-CoA  (cytosol)
   Genes: APHX01000071_1_31

28. (3R)-3-Hydroxyacyl-CoA hydro-lyase (rxn06347_c0), EC 4.2.1.17
   (R)-3-Hydroxyacyl-CoA <=> H2O + cis-2,3-Dehydroacyl-CoA  (cytosol)
   Genes: APHX01000071_1_31

29. (S)-3-Hydroxytetradecanoyl-CoA:NAD+ oxidoreductase (rxn06777_c0), EC 1.1.1.35
   H+ + NADH + 3-Oxotetradecanoyl-CoA => NAD + (S)-3-Hydroxytetradecanoyl-CoA  (cytosol)
   Genes: APHX01000071_1_32

30. (S)-3-Hydroxytetradecanoyl-CoA hydro-lyase (rxn03241_c0), EC 4.2.1.74
   (S)-3-Hydroxytetradecanoyl-CoA <=> H2O + (2E)-Tetradecenoyl-CoA  (cytosol)
   Genes: APHX01000071_1_31

31. rxn07679 (rxn07679_c0), EC 4.2.1.74
   3-Hydroxy-OPC8-CoA <=> H2O + trans-2-Enoyl-OPC8-CoA  (cytosol)
   Genes: APHX01000071_1_31

32. rxn07680 (rxn07680_c0), EC 1.1.1.35
   NAD + 3-Hydroxy-OPC8-CoA <=> H+ + NADH + 3-Oxo-OPC8-CoA  (cytosol)
   Genes: APHX01000071_1_32

33. rxn07683 (rxn07683_c0), EC 4.2.1.74
   3-Hydroxy-OPC6-CoA <=> H2O + trans-2-Enoyl-OPC6-CoA  (cytosol)
   Genes: APHX01000071_1_31

34. rxn07684 (rxn07684_c0), EC 1.1.1.35
   NAD + 3-Hydroxy-OPC6-CoA <=> H+ + NADH + 3-Oxo-OPC6-CoA  (cytosol)
   Genes: APHX01000071_1_32

35. rxn07687 (rxn07687_c0), EC 4.2.1.74
   3-Hydroxy-OPC4-CoA <=> H2O + trans-2-Enoyl-OPC4-CoA  (cytosol)
   Genes: APHX01000071_1_31

36. rxn07688 (rxn07688_c0), EC 1.1.1.35
   NAD + 3-Hydroxy-OPC4-CoA <=> H+ + NADH + 3-Oxo-OPC4-CoA  (cytosol)
   Genes: APHX01000071_1_32

37. 3-hydroxy-5-methylhex-4-enoyl-CoA hydro-lyase (rxn07882_c0), EC 4.2.1.17
   H2O + (2E)-5-Methylhexa-2,4-dienoyl-CoA <=> 3-Hydroxy-5-methylhex-4-enoyl-CoA  (cytosol)
   Genes: APHX01000071_1_31

38. 3-hydroxy-5-methylhex-4-enoyl-CoA:NAD+ oxidoreductase (rxn07883_c0), EC 1.1.1.35
   NAD + 3-Hydroxy-5-methylhex-4-enoyl-CoA <=> H+ + NADH + 5-Methyl-3-oxo-4-hexenoyl-CoA  (cytosol)
   Genes: APHX01000071_1_32

39. 3-hydroxyacyl-CoA dehydratase (3-hydroxyoctadecanoyl-CoA) (rxn08413_c0), EC 4.2.1.17
   (S)-3-Hydroxyoctadecanoyl-CoA <=> H2O + (2E)-Octadecenoyl-CoA  (cytosol)
   Genes: APHX01000071_1_31

40. 3-hydroxyacyl-CoA dehydrogenase (3-oxooctadecanoyl-CoA) (rxn08700_c0), EC 1.1.1.35
   NAD + (S)-3-Hydroxyoctadecanoyl-CoA => H+ + NADH + 3-Oxostearoyl-CoA  (cytosol)
   Genes: APHX01000071_1_32

41. Enoyl-CoA hydratase (rxn11152_c0), EC 4.2.1.17
   H2O + H+ + Methacrylyl-CoA <=> 3-Hydroxyisobutyryl-CoA  (cytosol)
   Genes: APHX01000071_1_31

42. 3-Hydroxy-2-methylpropanoate:NAD+ oxidoreductase (rxn15510_c0), EC 1.1.1.35
   NAD + (2R)-3-hydroxy-2-methylpropanoate <=> H+ + NADH + (2S)-2-methyl-3-oxopropanoate  (cytosol)
   Genes: APHX01000071_1_32

Genes: APHX01000022_1_45, APHX01000022_1_46, APHX01000071_1_32, APHX01000071_1_31